metacyc:UMP biosynthesis I in Escherichia coli K-12
Subsystem of Escherichia coli str. K-12 substr. MG1655 merged with RP_model_1_1 (brsynth/rptools), a genome-scale metabolic model of Escherichia coli K-12. It holds 5 reactions and 7 genes.
The model file names no subsystems; reactions are grouped by the subsystem or pathway that their identifiers have in BiGG, VMH, KEGG or MetaCyc, so a group may be only a fragment of its pathway.

1. R1C260C6A, EC 2.4.2.10
   diphosphate + orotidine 5'-phosphate(3-) <-> orotate + 5-phospho-alpha-D-ribose 1-diphosphate  (cytoplasm)
   Genes: PYRE_ECOLI

2. R717C6589, EC 4.1.1.23
   H(+) + orotidine 5'-phosphate(3-) -> CO2 + UMP  (cytoplasm)
   Genes: PYRF_ECOLI

3. R7386BAB0, EC 6.3.5.5
   H2O + 2 ATP + L-glutamine + hydrogencarbonate -> 2 H(+) + carbamoyl phosphate + 2 ADP + L-glutamate + phosphate  (cytoplasm)
   Genes: CARA_ECOLI and CARB_ECOLI

4. R8B72B85E, EC 2.1.3.2
   carbamoyl phosphate + L-aspartate -> H(+) + N-carbamoyl-L-aspartate(2-) + phosphate  (cytoplasm)
   Genes: PYRB_ECOLI and PYRI_ECOLI

5. R34D3BC42, EC 3.5.2.3
   H(+) + N-carbamoyl-L-aspartate(2-) <-> H2O + (S)-dihydroorotate  (cytoplasm)
   Genes: PYRC_ECOLI